De Novo Triacylglycerol Biosynthesis TG(18:1(11Z)/22:1(13Z)/22:4(7Z,10Z,13Z,16Z)) (SMP0066339, PW067349)

Organism: Mus musculus
Category: Metabolic

Description:
A triglyceride (TG, triacylglycerol, TAG, or triacylglyceride) is an ester derived from glycerol and three fatty acids. Triglycerides are the main constituents of body fat in humans and other animals, as well as vegetable fat. They are also present in the blood to enable the bidirectional transference of adipose fat and blood glucose from the liver, and are a major component of human skin oils (Wikipedia). De novo biosynthesis of triglycerides is also known as the phosphatidic acid pathway, and it is mainly associated with the liver and adipose tissue. All membrane-localized enzymes are coloured dark green in the image. First, dihydroxyacetone phosphate (or glycerone phosphate) from glycolysis is used by the cytosolic enzyme glycerol-3-phosphate dehydrogenase [NAD(+)] to synthesize sn-glycerol 3-phosphate. Second, the mitochondrial outer membrane enzyme glycerol-3-phosphate acyltransferase esterifies an acyl-group to the sn-1 position of sn-glycerol 3-phosphate to form 1-acyl-sn-glycerol 3-phosphate (lysophosphatidic acid or LPA). The next three steps are localized to the endoplasmic reticulum membrane. The enzyme 1-acyl-sn-glycerol-3-phosphate acyltransferase converts LPA into phosphatidic acid (1,2-diacyl-sn-glycerol 3-phosphate) by esterifying an acyl-group to the sn-2 position of the glycerol backbone. Next, magnesium-dependent phosphatidate phosphatase catalyzes the conversion of phosphatidic acid into diacylglycerol. Last, the enzyme diacylglycerol O-acyltransferase synthesizes triacylglycerol from diacylglycerol and a fatty acyl-CoA.

Reactions:
1. NADH + Dihydroxyacetone phosphate + Hydrogen Ion => NAD + Glycerol 3-phosphate; enzyme: Glycerol-3-phosphate dehydrogenase [NAD(+)], cytoplasmic (Gpd1)
2. Glycerol 3-phosphate + cis-Vaccenoyl-CoA => Coenzyme A + LPA(18:1(11Z)/0:0); enzyme: Glycerol-3-phosphate acyltransferase 1, mitochondrial (Gpam)
3. Transport: LPA(18:1(11Z)/0:0) [Mitochondrial Outer Membrane] => LPA(18:1(11Z)/0:0) [Endoplasmic Reticulum Membrane]
4. LPA(18:1(11Z)/0:0) + Erucoyl-CoA => Coenzyme A + PA(18:1(11Z)/22:1(13Z)); enzyme: 1-acyl-sn-glycerol-3-phosphate acyltransferase beta (Agpat2)
5. Water + PA(18:1(11Z)/22:1(13Z)) => DG(18:1(11Z)/22:1(13Z)/0:0) + Phosphate; enzyme: Phosphatidate phosphatase LPIN1 (Lpin1)
6. DG(18:1(11Z)/22:1(13Z)/0:0) + Adrenoyl-CoA => Coenzyme A + TG(18:1(11Z)/22:1(13Z)/22:4(7Z,10Z,13Z,16Z)); enzyme: Diacylglycerol O-acyltransferase 1 (Dgat1)

Linked pathways:
Glycolysis via Dihydroxyacetone phosphate

Proteins:
Diacylglycerol O-acyltransferase 1 (Dgat1, Q9Z2A7); Glycerol-3-phosphate acyltransferase 1, mitochondrial (Gpam, Q61586); Phosphatidate phosphatase LPIN1 (Lpin1, Q91ZP3); 1-acyl-sn-glycerol-3-phosphate acyltransferase beta (Agpat2, Q8K3K7); Glycerol-3-phosphate dehydrogenase [NAD(+)], cytoplasmic (Gpd1, P13707)

Metabolites:
Adrenoyl-CoA; Coenzyme A; DG(18:1(11Z)/22:1(13Z)/0:0); Dihydroxyacetone phosphate; Erucoyl-CoA; Glycerol 3-phosphate; Hydrogen Ion; LPA(18:1(11Z)/0:0); NAD; NADH; PA(18:1(11Z)/22:1(13Z)); Phosphate; TG(18:1(11Z)/22:1(13Z)/22:4(7Z,10Z,13Z,16Z)); Water; cis-Vaccenoyl-CoA